Glycolysis/gluconeogenesis in Lactobacillus paracasei subsp paracasei Lpp120
Subsystem of AGORA2 Lactobacillus paracasei subsp paracasei Lpp120, a genome-scale metabolic model of Lactobacillus paracasei subsp paracasei Lpp120, version 2.01. It holds 35 reactions and 60 genes.
Reactions are grouped by the subsystem they have in other AGORA2 strains.

1. 6-phospho-beta-glucosidase, EC 3.2.1.86
   H2O + Salicin 6-phosphate -> 2-(Hydroxymethyl)phenol + D-Glucose 6-phosphate  (cytoplasm)
   Genes: WP_016387630.1 or LPP120_RS09460 or LPP120_RS07870 or LPP120_RS00545 or LPP120_RS01835
   MetaNetX MNXR68225

2. alpha-D-Glucose 6-phosphate ketol-isomerase, EC 5.3.1.9
   D-Glucose 6-phosphate <-> beta-D-glucose 6-phosphate  (cytoplasm)
   Genes: WP_003566494.1 or LPP120_RS01730
   MetaNetX MNXR69084

3. beta-D-Glucose 6-phosphate ketol-isomerase, EC 5.3.1.9
   beta-D-glucose 6-phosphate <-> D-Fructose 6-phosphate  (cytoplasm)
   Genes: WP_003566494.1 or LPP120_RS01730
   MetaNetX MNXR82946

4. Phosphofructokinase, EC 2.7.1.11
   ATP + D-Fructose 6-phosphate -> ADP + D-Fructose 1,6-bisphosphate + H+  (cytoplasm)
   Genes: 1256223.3.2128_22.peg
   MetaNetX MNXR102507

5. Fructose-Bisphosphate Aldolase, EC 4.1.2.13
   D-Fructose 1,6-bisphosphate <-> Dihydroxyacetone phosphate + Glyceraldehyde 3-phosphate  (cytoplasm)
   Genes: 1256223.3.260_5.peg
   Rhea 14732; KEGG R01068; MetaNetX MNXR99459

6. Triose-Phosphate Isomerase, EC 5.3.1.1
   Dihydroxyacetone phosphate <-> Glyceraldehyde 3-phosphate  (cytoplasm)
   Genes: 1256223.3.974_45.peg
   KEGG R01015; MetaNetX MNXR104918

7. Glyceraldehyde-3-Phosphate Dehydrogenase, EC 1.2.1.12, 1.2.1.59
   Glyceraldehyde 3-phosphate + NAD+ + phosphate <-> 3-Phospho-D-glyceroyl phosphate + H+ + NADH  (cytoplasm)
   Rhea 10303; KEGG R01061; MetaNetX MNXR100040

8. Diphosphoglyceromutase, EC 5.4.2.4
   3-Phospho-D-glyceroyl phosphate <-> 2,3-bisphosphonato-D-glycerate(5-) + H+  (cytoplasm)
   Genes: LPP120_RS07690
   MetaNetX MNXR97765

9. Phosphoglycerate Kinase, EC 2.7.2.3
   3-Phospho-D-glycerate + ATP <-> 3-Phospho-D-glyceroyl phosphate + ADP  (cytoplasm)
   Genes: 1256223.3.975_30.peg
   Rhea 14804; KEGG R01512; MetaNetX MNXR102538

10. Fructose-Bisphosphatase, EC 3.1.3.11
   D-Fructose 1,6-bisphosphate + H2O -> D-Fructose 6-phosphate + phosphate  (cytoplasm)
   Genes: 1256223.3.512_9.peg or 1256223.3.513_9.peg or 1256223.3.514_9.peg
   MetaNetX MNXR99465

11. Glucose-6-Phosphate Isomerase, EC 5.3.1.9
   D-Glucose 6-phosphate <-> D-Fructose 6-phosphate  (cytoplasm)
   Genes: 1256223.3.2399_27.peg
   MetaNetX MNXR102535

12. phosphoglucomutase, EC 5.4.2.2
   beta D-Glucose 1-phosphate <-> beta-D-glucose 6-phosphate  (cytoplasm)
   Genes: LPP120_RS02050 or WP_003569641.1 or LPP120_RS06840 or WP_016387497.1 or LPP120_RS02050 or WP_003569641.1 or LPP120_RS06840 or WP_016387497.1
   MetaNetX MNXR6562

13. Phosphoglucomutase, EC 5.4.2.2, 5.4.2.5, 5.4.2.8
   D-Glucose 1-phosphate <-> D-Glucose 6-phosphate  (cytoplasm)
   Genes: WP_016365261.1 or LPP120_RS02050 or WP_003569641.1 or LPP120_RS06840 or WP_016387497.1
   KEGG R08639; MetaNetX MNXR102548

14. Salicin 6 phosphate glucohydrolase, EC 3.2.1.86
   H2O + Salicin 6-phosphate -> 2-(Hydroxymethyl)phenol + beta-D-glucose 6-phosphate  (cytoplasm)
   Genes: WP_016387630.1 or LPP120_RS09460 or LPP120_RS07870 or LPP120_RS01835 or LPP120_RS00545 or LPP120_RS07870 or LPP120_RS09460 or WP_016387630.1 or LPP120_RS01835 or LPP120_RS00545
   MetaNetX MNXR54928

15. Arbutin 6-phosphate glucohydrolase, EC 3.2.1.86
   Arbutin 6-phosphate + H2O -> D-Glucose 6-phosphate + Hydroquinone  (cytoplasm)
   Genes: LPP120_RS00545 or LPP120_RS01835 or LPP120_RS09460 or LPP120_RS07870 or WP_016387630.1
   MetaNetX MNXR80352

16. Arbutin 6-phosphate glucohydrolase, EC 3.2.1.86
   Arbutin 6-phosphate + H2O -> beta-D-glucose 6-phosphate + Hydroquinone  (cytoplasm)
   Genes: LPP120_RS00545 or LPP120_RS01835 or LPP120_RS09460 or LPP120_RS07870 or WP_016387630.1 or WP_016387630.1 or LPP120_RS09460 or LPP120_RS07870 or LPP120_RS00545 or LPP120_RS01835
   MetaNetX MNXR79708

17. alpha-D-Hexose 1-phosphate 1,6-phosphomutase
   alpha-D-Hexose 1-phosphate <-> alpha-D-Hexose 6-phosphate  (cytoplasm)
   Genes: LPP120_RS02050 or WP_003569641.1 or LPP120_RS06840 or WP_016387497.1

18. alcohol dehydrogenase (ethanol), EC 1.1.1.1, 1.1.1.71
   Ethanol + NAD+ <-> Acetaldehyde + H+ + NADH  (cytoplasm)
   Genes: LPP120_RS0113295 or LPP120_RS08695 or LPP120_RS0113295 or LPP120_RS08695
   Rhea 25293; KEGG R00754; MetaNetX MNXR95725

19. Aldehyde Dehydrogenase (Acetaldehyde, NAD), EC 1.2.1.3, 1.2.1.5
   Acetaldehyde + H2O + NAD+ -> Acetate + 2 H+ + NADH  (cytoplasm)
   Genes: WP_003588856.1
   Rhea 25297; KEGG R00710; MetaNetX MNXR95749

20. Acetyl Coenzyme A Synthetase, EC 6.2.1.1
   Acetate + ATP + CoA -> Acetyl-CoA + AMP + Diphosphate  (cytoplasm)
   Rhea 23179; KEGG R00235; MetaNetX MNXR95413

21. pyruvate dehydrogenase (dihydrolipoamide) reversible, EC 2.3.1.12
   S-Acetyldihydrolipoamide + CoA <-> Acetyl-CoA + dihydrolipoamide  (cytoplasm)
   Genes: LPP120_RS03125
   MetaNetX MNXR55828

22. pyruvate dehydrogenase (dihydrolipoamide dehydrogenase), EC 1.8.1.4
   dihydrolipoamide + NAD+ -> H+ + lipoamide + NADH  (cytoplasm)
   Genes: LPP120_RS10220 or LPP120_RS03120
   MetaNetX MNXR55548

23. aldehyde dehydrogenase D glyceraldehyde NAD
   D-Glyceraldehyde + H2O + NAD+ -> D-glycerate + 2 H+ + NADH  (cytoplasm)
   Genes: WP_003588856.1

24. 6-phospho-beta-glucosidase, EC 3.2.1.86
   6-Phospho-beta-D-glucosyl-(1,4)-D-glucose + H2O -> D-Glucose 6-phosphate + D-glucose  (cytoplasm)
   Genes: LPP120_RS07870 or LPP120_RS09460 or WP_016387630.1 or LPP120_RS01835 or LPP120_RS00545 or LPP120_RS01835 or LPP120_RS00545 or LPP120_RS09460 or LPP120_RS07870 or WP_016387630.1
   MetaNetX MNXR93692

25. aldose 1-epimerase (glucose), reversible, EC 5.1.3.3
   beta D-glucose <-> D-glucose  (cytoplasm)
   Genes: WP_003565426.1 or LPP120_RS04120 or WP_016387503.1 or LPP120_RS01980
   MetaNetX MNXR93728

26. Hexokinase (D-Glucose:ATP), EC 2.7.1.1, 2.7.1.2
   ATP + D-glucose -> ADP + D-Glucose 6-phosphate + H+  (cytoplasm)
   Genes: LPP120_RS08205 or WP_003564617.1
   Rhea 17828; KEGG R00299; MetaNetX MNXR100612

27. Enolase, EC 4.2.1.11
   D-Glycerate 2-phosphate <-> H2O + Phosphoenolpyruvate  (cytoplasm)
   Genes: 1256223.3.973_3.peg
   Rhea 10167; KEGG R00658; MetaNetX MNXR97932

28. Pyruvate Kinase, EC 2.7.1.40
   ADP + H+ + Phosphoenolpyruvate -> ATP + Pyruvate  (cytoplasm)
   Genes: 1256223.3.2129_36.peg
   Rhea 18160; KEGG R00200; MetaNetX MNXR103371

29. L-Lactate Dehydrogenase, EC 1.1.1.27
   L-lactate + NAD+ <-> H+ + NADH + Pyruvate  (cytoplasm)
   Genes: LPP120_RS11330 or WP_003662706.1 or LPP120_RS01150 or LPP120_RS03960 or LPP120_RS03115 or WP_003563599.1 or LPP120_RS03960 or LPP120_RS01150 or LPP120_RS11330 or WP_003662706.1 or WP_003563599.1 or LPP120_RS03115
   Rhea 23447; KEGG R00703; MetaNetX MNXR101040

30. Pyruvate,phosphate dikinase., EC 2.7.9.1
   ATP + phosphate + Pyruvate -> AMP + H+ + Phosphoenolpyruvate + Diphosphate  (cytoplasm)
   Genes: LPP120_RS06915 or WP_032760517.1
   MetaNetX MNXR4389

31. fructose-1-phosphate kinase, EC 2.7.1.56
   ATP + D-Fructose 1-phosphate -> ADP + D-Fructose 1,6-bisphosphate + H+  (cytoplasm)
   Genes: ((LPP120_RS11715 or WP_003592488.1) and (LPP120_RS02975 or LPP120_RS00700 or WP_003565298.1 or WP_003662604.1)) or WP_003597792.1 or LPP120_RS04100
   MetaNetX MNXR2301

32. glucose-1-phosphate adenylyltransferase, EC 2.7.7.27
   ATP + D-Glucose 1-phosphate + H+ -> ADP alpha-D-glucoside(2-) + Diphosphate  (cytoplasm)
   Genes: (WP_032760128.1 or LPP120_RS09850) and LPP120_RS09855
   MetaNetX MNXR33815

33. ATPD-glucose 6-phosphotransferase, EC 2.7.1.1
   ATP + beta D-glucose -> ADP + beta-D-glucose 6-phosphate + H+  (cytoplasm)
   Genes: LPP120_RS08205 or WP_003564617.1
   MetaNetX MNXR5673

34. Phosphofructokinase, EC 2.7.1.11
   ATP + D-Tagatose 6-phosphate -> ADP + H+ + D-Tagatose 1,6-biphosphate  (cytoplasm)
   Genes: ((LPP120_RS11715 or WP_003592488.1) and (WP_003662604.1 or WP_003565298.1 or LPP120_RS00700 or LPP120_RS02975)) or LPP120_RS02910 or LPP120_RS10805 or WP_003588997.1 or WP_003597792.1 or LPP120_RS04100
   MetaNetX MNXR4173

35. Phosphoglycerate Mutase, EC 5.4.2.1, 5.4.2.11, 5.4.2.12
   D-Glycerate 2-phosphate <-> 3-Phospho-D-glycerate  (cytoplasm)
   Genes: 1256223.3.1181_33.peg or 1256223.3.136_33.peg or 1256223.3.179_33.peg
   Rhea 15904; KEGG R01518; MetaNetX MNXR102547

Genes: WP_016387630.1, LPP120_RS09460, LPP120_RS07870, LPP120_RS00545, LPP120_RS01835, LPP120_RS02050, WP_003569641.1, LPP120_RS06840, WP_016387497.1, LPP120_RS0113295, LPP120_RS08695, WP_003588856.1, LPP120_RS07690, 1256223.3.973_3.peg, 1256223.3.260_5.peg, 1256223.3.512_9.peg, 1256223.3.513_9.peg, 1256223.3.514_9.peg, LPP120_RS11715, WP_003592488.1, LPP120_RS02975, LPP120_RS00700, WP_003565298.1, WP_003662604.1, WP_003597792.1, LPP120_RS04100, WP_003566494.1, LPP120_RS01730, WP_003565426.1, LPP120_RS04120, WP_016387503.1, LPP120_RS01980, WP_032760128.1, LPP120_RS09850, LPP120_RS09855, LPP120_RS08205, WP_003564617.1, LPP120_RS11330, WP_003662706.1, LPP120_RS01150, LPP120_RS03960, LPP120_RS03115, WP_003563599.1, LPP120_RS03125, LPP120_RS10220, LPP120_RS03120, 1256223.3.2128_22.peg, LPP120_RS02910, LPP120_RS10805, WP_003588997.1, 1256223.3.2399_27.peg, 1256223.3.975_30.peg, 1256223.3.1181_33.peg, 1256223.3.136_33.peg, 1256223.3.179_33.peg, WP_016365261.1, LPP120_RS06915, WP_032760517.1, 1256223.3.2129_36.peg, 1256223.3.974_45.peg